# Folate transport and metabolism - Leptolyngbya sp. O-77
KEGG pathway let04981
Organism: Leptolyngbya sp. O-77 (Prokaryotes > Bacteria > Cyanobacteriota > Leptolyngbya)
Genes are placed on KEGG's reference pathway by orthology. The organism may not use every step.
Class: Organismal Systems > Digestive system

[Genes]
- O77CONTIG1_01652: 5-formyltetrahydrofolate cyclo-ligase family protein [K01934; EC 6.3.3.2]
- O77CONTIG1_02597: putative 5-formyltetrahydrofolate cyclo-ligase [K01934; EC 6.3.3.2]
- glyA (O77CONTIG1_01207): Serine hydroxymethyltransferase [K00600; EC 2.1.2.1]
- metH_1 (O77CONTIG1_00596): Methionine synthase [K00548; EC 2.1.1.13]
- metH_3 (O77CONTIG1_00598): Methionine synthase [K00548; EC 2.1.1.13]
